# Cardiolipin Biosynthesis CL(16:1(9Z)/18:1(11Z)/18:1(11Z)/22:5(4Z,7Z,10Z,13Z,16Z)) (SMP0093121, PW094142)

Organism: Rattus norvegicus
Category: Metabolic

## Description
Cardiolipin (CL) is an important component of the inner mitochondrial membrane where it constitutes about 20% of the total lipid composition. It is essential for the optimal function of numerous enzymes that are involved in mitochondrial energy metabolism (Wikipedia). Cardiolipin biosynthesis occurs mainly in the mitochondria, but there also exists an alternative synthesis route for CDP-diacylglycerol that takes place in the endoplasmic reticulum. This second route may supplement this pathway. All membrane-localized enzymes are coloured dark green in the image. First, dihydroxyacetone phosphate (or glycerone phosphate) from glycolysis is used by the cytosolic enzyme glycerol-3-phosphate dehydrogenase [NAD(+)] to synthesize sn-glycerol 3-phosphate. Second, the mitochondrial outer membrane enzyme glycerol-3-phosphate acyltransferase esterifies an acyl-group to the sn-1 position of sn-glycerol 3-phosphate to form 1-acyl-sn-glycerol 3-phosphate (lysophosphatidic acid or LPA). Third, the enzyme 1-acyl-sn-glycerol-3-phosphate acyltransferase converts LPA into phosphatidic acid (PA or 1,2-diacyl-sn-glycerol 3-phosphate) by esterifying an acyl-group to the sn-2 position of the glycerol backbone. PA is then transferred to the inner mitochondrial membrane to continue cardiolipin synthesis. Fourth, magnesium-dependent phosphatidate cytidylyltransferase catalyzes the conversion of PA into CDP-diacylglycerol. Fifth, CDP-diacylglycerol--glycerol-3-phosphate 3-phosphatidyltransferase synthesizes phosphatidylglycerophosphate (PGP). Sixth, phosphatidylglycerophosphatase and protein-tyrosine phosphatase dephosphorylates PGP to form phosphatidylglycerol (PG). Last, cardiolipin synthase catalyzes the synthesis of cardiolipin by transferring a phosphatidyl group from a second CDP-diacylglycerol to PG. It requires a divalent metal cation cofactor.

## Reactions and transport
1. NADH + Dihydroxyacetone phosphate + Hydrogen Ion => NAD + Glycerol 3-phosphate; catalyst: Glycerol-3-phosphate dehydrogenase [NAD(+)], cytoplasmic (Gpd1l)
2. Palmitoleyl-CoA + Glycerol 3-phosphate => Coenzyme A + LPA(16:1(9Z)/0:0); catalyst: Glycerol-3-phosphate acyltransferase 2, mitochondrial (Gpat2)
3. LPA(16:1(9Z)/0:0) + cis-Vaccenoyl-CoA => Coenzyme A + PA(16:1(9Z)/18:1(11Z)); catalyst: 1-acylglycerol-3-phosphate O-acyltransferase 1
4. Transport: PA(16:1(9Z)/18:1(11Z)) [Mitochondrial Outer Membrane] => PA(16:1(9Z)/18:1(11Z)) [Mitochondrial Inner Membrane]
5. PA(16:1(9Z)/18:1(11Z)) + Cytidine triphosphate => CDP-DG(16:1(9Z)/18:1(11Z)) + Pyrophosphate; catalyst: Phosphatidate cytidylyltransferase (Cds2); EC 2.7.7.41
6. CDP-DG(16:1(9Z)/18:1(11Z)) + Glycerol 3-phosphate => Cytidine monophosphate + PGP(16:1(9Z)/18:1(11Z)); catalyst: CDP-diacylglycerol--glycerol-3-phosphate 3-phosphatidyltransferase (Pgs1); EC 2.7.8.5
7. Water + PGP(16:1(9Z)/18:1(11Z)) => PG(16:1(9Z)/18:1(11Z)) + Phosphate; catalyst: Phosphatidylglycerophosphatase and protein-tyrosine phosphatase 1 (Ptpmt1)
8. CDP-DG(18:1(11Z)/22:5(4Z,7Z,10Z,13Z,16Z)) + PG(16:1(9Z)/18:1(11Z)) => Cytidine monophosphate + CL(16:1(9Z)/18:1(11Z)/18:1(11Z)/22:5(4Z,7Z,10Z,13Z,16Z)); catalyst: Cardiolipin synthase (CMP-forming) (Crls1)

## Linked pathways
Glycolysis via Dihydroxyacetone phosphate

## Proteins
Phosphatidate cytidylyltransferase (Cds2, G3V8W2); Phosphatidylglycerophosphatase and protein-tyrosine phosphatase 1 (Ptpmt1, G3V7B6); CDP-diacylglycerol--glycerol-3-phosphate 3-phosphatidyltransferase (Pgs1, D4A5W8); Cardiolipin synthase (CMP-forming) (Crls1, Q5U2V5); Glycerol-3-phosphate dehydrogenase [NAD(+)] (Gpd1l, D3ZAP9); Glycerol-3-phosphate acyltransferase 2, mitochondrial (Gpat2, D3ZI76); 1-acylglycerol-3-phosphate O-acyltransferase 1

## Metabolites
CDP-DG(16:1(9Z)/18:1(11Z)); CDP-DG(18:1(11Z)/22:5(4Z,7Z,10Z,13Z,16Z)); CL(16:1(9Z)/18:1(11Z)/18:1(11Z)/22:5(4Z,7Z,10Z,13Z,16Z)); Coenzyme A; Cytidine monophosphate; Cytidine triphosphate; Dihydroxyacetone phosphate; Glycerol 3-phosphate; Hydrogen Ion; LPA(16:1(9Z)/0:0); NAD; NADH; PA(16:1(9Z)/18:1(11Z)); PG(16:1(9Z)/18:1(11Z)); PGP(16:1(9Z)/18:1(11Z)); Palmitoleyl-CoA; Phosphate; Pyrophosphate; Water; cis-Vaccenoyl-CoA